KBase model GCF_001307195.1: Glutathione metabolism
Organism: Acinetobacter equi
4 reactions and 8 genes.
The model file names no subsystems; reactions are grouped by the subsystem or pathway that their identifiers have in BiGG, VMH, KEGG or MetaCyc, so a group may be only a fragment of its pathway.

1. L-cysteinylglycine dipeptidase, EC 3.4.11.1, 3.4.11.2, 3.4.11.23
   H2O + Cys-Gly ⇌ Glycine + L-Cysteine  (cytosol)
   Genes: (AOY20_RS08940 and AOY20_RS12235) or AOY20_RS03025 or AOY20_RS11040

2. gamma-L-Glutamyl-L-cysteine:glycine ligase (ADP-forming), EC 6.3.2.3
   ATP + Glycine + gamma-Glutamylcysteine → ADP + Phosphate + GSH + H+  (cytosol)
   Genes: AOY20_RS04730

3. Glutathione:hydrogen-peroxide oxidoreductase, EC 1.11.1.9
   H2O2 + 2 GSH → 2 H2O + Oxidized glutathione  (cytosol)
   Genes: AOY20_RS03250 and AOY20_RS12580

4. L-Glutamate:L-cysteine gamma-ligase (ADP-forming), EC 6.3.2.2
   ATP + L-Glutamate + L-Cysteine → ADP + Phosphate + H+ + gamma-Glutamylcysteine  (cytosol)
   Genes: AOY20_RS04520